Tryptophan metabolism in an organism or community that the file does not name
Subsystem of 1496.5989.PATRIC.KEGGprot.bhi (csbl/cdifficile_diet_interactions), a genome-scale metabolic model of an organism or community that the file does not name. It holds 10 reactions and 12 genes.
The model file names no subsystems; reactions are grouped by the subsystem or pathway that their identifiers have in BiGG, VMH, KEGG or MetaCyc, so a group may be only a fragment of its pathway.
The model names genes by KEGG entries, such as mau:Micau_4936. These are probably homologs, not this organism's own genes.

1. 2-Aminomuconate Aminohydrolase (rxn02743_c), EC 3.5.99.5
   o-Aminomuconate + H2O => 4-Oxalocrotonate + NH3  (cytosol)
   Genes: mau:Micau_4936 or sufl:FIL70_14010

2. Indole Acetamide Hydrolase (rxn38702_c), EC 3.5.1.4
   Indole-3-acetamide + H2O => Indoleacetate + NH3  (cytosol)
   Genes: fbt:D770_25305 or vei:Veis_0353 or lagg:B0E33_10030

3. 3-Indoleacetonitrile aminohydrolase (rxn38356_c), EC 3.5.5.1
   3-Indoleacetonitrile + 2 H2O <=> NH3 + Indoleacetate  (cytosol)
   Genes: lrs:PX52LOC_04805 or cdf:CD630_28420

4. Indole-3-acetaldehyde:NAD+ oxidoreductase (rxn31901_c), EC 1.2.1.3
   Indoleacetaldehyde + H2O + NAD <=> NADH + 2 H+ + Indoleacetate  (cytosol)
   Genes: cdf:CD630_22060

5. Acetyl-CoA:aralkylamine N-acetyltransferase (rxn02084_c), EC 2.3.1.87
   Serotonin + Acetyl-CoA => N-Acetylserotonin + CoA + H+  (cytosol)
   Genes: mhor:MSHOH_3193 or pprf:DPRO_3122

6. 5-Hydroxyindoleacetaldehyde:NAD+ oxidoreductase (rxn33432_c), EC 1.2.1.3
   5-Hydroxyindoleacetaldehyde + H2O + NAD <=> 5-Hydroxyindoleacetate + NADH + 2 H+  (cytosol)
   Genes: cdf:CD630_22060

7. Arylformamidase (rxn34212_c), EC 3.5.1.9
   N-Formylkynurenine + H2O <=> L-Kynurenine + Formate + H+  (cytosol)
   Genes: pdc:CDIF630_02175

8. Aryl-formylamine amidohydrolase (rxn03362_c), EC 3.5.1.9
   5-Hydroxy-N-formylkynurenine + H2O <=> 5-Hydroxykynurenine + Formate + H+  (cytosol)
   Genes: pdc:CDIF630_02175

9. N-Formylanthranilate amidohydrolase (rxn00729_c), EC 3.5.1.9
   Formylanthranilate + H2O <=> Formate + H+ + Anthranilate  (cytosol)
   Genes: pdc:CDIF630_02175

10. Hydorogen-peroxide:hydrogen-peroxide oxidoreductase (rxn11962_c), EC 1.11.1.21, 1.11.1.6
   2 3-Hydroxyanthranilate + 4 O2 => 2 O2- + Cinnavalininate + 2 H2O2 + 2 H+  (cytosol)
   Genes: rsa:RSal33209_0845